One subsystem of AGORA2 Yersinia enterocolitica subsp palearctica PhRBD Ye1, a genome-scale metabolic model of Yersinia enterocolitica subsp palearctica PhRBD Ye1, version 2.01: 19 reactions and 16 genes.

1. 1-deoxy-D-xylulose 5-phosphate synthase, EC 4.1.3.37
   Glyceraldehyde 3-phosphate + H+ + Pyruvate => CO2 + 1-deoxy-D-xylulose 5-phosphate  (cytosol)
   Genes: 1071969.3.2738.peg
   MetaNetX MNXR55306

2. 1-deoxy-D-xylulose reductoisomerase, reversible, EC 1.1.1.267
   1-deoxy-D-xylulose 5-phosphate + H+ + NADPH <=> 2-C-methyl-D-erythritol 4-phosphate + NADP+  (cytosol)
   MetaNetX MNXR1818

3. 2-C-methyl-D-erythritol 4-phosphate cytidylyltransferase, EC 2.7.7.60
   2-C-methyl-D-erythritol 4-phosphate + CTP + H+ => 4-(cytidine 5-diphospho)-2-C-methyl-D-erythritol + Diphosphate  (cytosol)
   Genes: WP_005163297.1 or IOK_RS07145
   MetaNetX MNXR69431

4. 4-(cytidine 5-diphospho)-2-C-methyl-D-erythritol kinase, EC 2.7.1.148
   4-(cytidine 5-diphospho)-2-C-methyl-D-erythritol + ATP => 2-phospho-4-(cytidine 5-diphospho)-2-C-methyl-D-erythritol + ADP + H+  (cytosol)
   Genes: IOK_RS10030
   MetaNetX MNXR1102

5. 2-C-methyl-D-erythritol 2,4-cyclodiphosphate synthase, EC 4.6.1.12
   2-phospho-4-(cytidine 5-diphospho)-2-C-methyl-D-erythritol => 2-C-methyl-D-erythritol 2,4-cyclodiphosphate + CMP  (cytosol)
   Genes: IOK_RS07150 or WP_005163296.1
   MetaNetX MNXR3474

6. 2C-methyl-D-erythritol 2,4 cyclodiphosphate dehydratase, EC 1.17.7.1
   2-C-methyl-D-erythritol 2,4-cyclodiphosphate + NADH => 1-hydroxy-2-methyl-2-(E)-butenyl 4-diphosphate + H2O + NAD+  (cytosol)
   Genes: IOK_RS12740
   MetaNetX MNXR55700

7. 1-hydroxy-2-methyl-2-(E)-butenyl 4-diphosphate reductase (dmpp), EC 1.17.1.2
   1-hydroxy-2-methyl-2-(E)-butenyl 4-diphosphate + H+ + NADH => Dimethylallyl diphosphate + H2O + NAD+  (cytosol)
   Genes: WP_005156998.1 or IOK_RS17410
   MetaNetX MNXR68731

8. Dimethylallyl-diphosphate:aspulvinone-E dimethylallyltransferase
   Aspulvinone E + 2 Dimethylallyl diphosphate <=> Aspulvinone H + 2 Diphosphate  (cytosol)
   Genes: IOK_RS01910

9. 4-hydroxy-3-methylbut-2-enyl diphosphate reductase (NADP), reversible, EC 1.17.1.2
   1-hydroxy-2-methyl-2-(E)-butenyl 4-diphosphate + H+ + NADPH <=> Dimethylallyl diphosphate + H2O + NADP+  (cytosol)
   Genes: WP_005156998.1 or IOK_RS17410
   MetaNetX MNXR71767

10. dimethylallyl-diphosphate:leachianone-G 2-dimethylallyltransferase
   Dimethylallyl diphosphate + Leachianone G <=> Diphosphate + Sophoraflavanone G  (cytosol)
   Genes: IOK_RS18360

11. dimethylallyl-diphosphate:naringenin 8-dimethylallyltransferase
   Dimethylallyl diphosphate + Naringenin <=> Flavaprenin + Diphosphate  (cytosol)
   Genes: WP_005163872.1 or IOK_RS05925

12. 1-hydroxy-2-methyl-2-(E)-butenyl 4-diphosphate reductase (ipdp), EC 1.17.1.2
   1-hydroxy-2-methyl-2-(E)-butenyl 4-diphosphate + H+ + NADH => H2O + Isopentenyl diphosphate + NAD+  (cytosol)
   Genes: IOK_RS17410 or WP_005156998.1
   MetaNetX MNXR55660

13. geranylgeranyltranstransferase, EC 2.5.1.81
   2-trans,6-trans,10-trans-geranylgeranyl diphosphate(3-) + Isopentenyl diphosphate => all-trans-Pentaprenyl diphosphate + Diphosphate  (cytosol)
   Genes: WP_005156295.1 or IOK_RS18550
   MetaNetX MNXR71442

14. trans-pentaprenyltranstransferase, EC 2.5.1.90
   Isopentenyl diphosphate + all-trans-Pentaprenyl diphosphate => all-trans-Hexaprenyl diphosphate + Diphosphate  (cytosol)
   Genes: WP_005156295.1 or IOK_RS18550
   MetaNetX MNXR74519

15. trans-hexaprenyltranstransferase, EC 2.5.1.30
   all-trans-Hexaprenyl diphosphate + Isopentenyl diphosphate => all-trans-Heptaprenyl diphosphate + Diphosphate  (cytosol)
   Genes: WP_005156295.1 or IOK_RS18550
   MetaNetX MNXR69238

16. all-trans-Heptaprenyltransferase, EC 2.5.1.90
   all-trans-Heptaprenyl diphosphate + Isopentenyl diphosphate => all-trans-Octaprenyl diphosphate + Diphosphate  (cytosol)
   Genes: IOK_RS18550 or WP_005156295.1
   MetaNetX MNXR74518

17. isopentenyl-diphosphateNAD(P)+ oxidoreductase, EC 1.17.1.2
   1-hydroxy-2-methyl-2-(E)-butenyl 4-diphosphate + H+ + NADPH => H2O + Isopentenyl diphosphate + NADP+  (cytosol)
   Genes: IOK_RS17410 or WP_005156998.1
   MetaNetX MNXR57060

18. S-prenyl-L-cysteine:oxygen oxidoreductase
   H2O + O2 + Prenyl-L-cysteine => L-cysteine + Hydrogen peroxide + Prenal  (cytosol)
   Genes: WP_005181201.1

19. solanesyl-diphosphate:4-hydroxybenzoate nonaprenyltransferase
   4-hydroxybenzoate + all-trans-Nonaprenyl diphosphate; solanesyl diphosphate <=> Nonaprenyl-4-hydroxybenzoate + Diphosphate  (cytosol)
   Genes: IOK_RS01910

Genes: IOK_RS10030, IOK_RS01910, WP_005156998.1, IOK_RS17410, 1071969.3.2738.peg, WP_005156295.1, IOK_RS18550, IOK_RS18360, IOK_RS12740, IOK_RS07150, WP_005163296.1, WP_005163297.1, IOK_RS07145, WP_005163872.1, IOK_RS05925, WP_005181201.1

Subsystem: Terpenoid backbone biosynthesis